Ochrobactrum_A_rhizosphaerae_MAG_01_testmultiplegenomes (TheMEMOLab/SalmonMicrobialGenomeAtlas_SMGA): beta-Alanine metabolism
Organism: an organism or community that the file does not name
4 reactions and 8 genes.
The model file names no subsystems; reactions are grouped by the subsystem or pathway that their identifiers have in BiGG, VMH, KEGG or MetaCyc, so a group may be only a fragment of its pathway.

- NAD+ + CoA + Malonate semialdehyde <-> CO2 + NADH + Acetyl-CoA in the cytosol. 3 Oxopropanoate NAD plus oxidoreductase decarboxylating CoA acetylating (EC 1.2.1.18, 1.2.1.27), encoded by Ochrobactrum_A_rhizosphaerae_MAG_01__testmultiplegenomes.RAST.CDS.2385.
- L-Alanine + Malonate semialdehyde <-> Pyruvate + Beta-Alanine in the cytosol. L Alanine 3 oxopropanoate aminotransferase (EC 2.6.1.18), encoded by Ochrobactrum_A_rhizosphaerae_MAG_01__testmultiplegenomes.RAST.CDS.3391.
- 2 H+ + NADH + Beta-Alanine <-> H2O + NAD+ + Beta-Aminopropion aldehyde in the cytosol. 3 aminopropanal NAD plus oxidoreductase (EC 1.2.1.-, 1.2.1.19, 1.2.1.3), encoded by Ochrobactrum_A_rhizosphaerae_MAG_01__testmultiplegenomes.RAST.CDS.4109 or Ochrobactrum_A_rhizosphaerae_MAG_01__testmultiplegenomes.RAST.CDS.269 or Ochrobactrum_A_rhizosphaerae_MAG_01__testmultiplegenomes.RAST.CDS.679 or Ochrobactrum_A_rhizosphaerae_MAG_01__testmultiplegenomes.RAST.CDS.2714 or Ochrobactrum_A_rhizosphaerae_MAG_01__testmultiplegenomes.RAST.CDS.2794.
- ATP + Beta-Alanine + pant_R -> 2 H+ + Diphosphate + AMP + pnto_R in the cytosol. Pantoate beta alanine ligase AMP forming (EC 6.3.2.1), encoded by Ochrobactrum_A_rhizosphaerae_MAG_01__testmultiplegenomes.RAST.CDS.3330.